# Cardiolipin Biosynthesis CL(22:5(4Z,7Z,10Z,13Z,16Z)/14:0/16:0/20:2(11Z,14Z)) (SMP0229565)

Organism: Homo sapiens
Category: Metabolite Pathway / Metabolic

## Reactions among these elements
1. Dihydroxyacetone phosphate + NADH => Glycerol 3-phosphate + NAD; catalyst: Glycerol-3-phosphate dehydrogenase [NAD(+)], cytoplasmic (GPD1)
2. Osbondoyl-CoA + Glycerol 3-phosphate => Coenzyme A + LysoPA(22:5(4Z,7Z,10Z,13Z,16Z)/0:0); catalyst: Glycerol-3-phosphate acyltransferase (GPAM)

## Proteins
Glycerol-3-phosphate dehydrogenase [NAD(+)], cytoplasmic (GPD1, P21695); 1-Acyl-sn-glycerol-3-phosphate acyltransferase epsilon (AGPAT5, Q9NUQ2); Phosphatidate cytidylyltransferase 2 (CDS2, O95674); CDP-diacylglycerol--glycerol-3-phosphate 3-phosphatidyltransferase, mitochondrial (PGS1, Q32NB8); Phosphatidylglycerophosphatase and protein-tyrosine phosphatase 1 (PTPMT1, Q8WUK0); Cardiolipin synthase (CRLS1, Q9UJA2); Glycerol-3-phosphate acyltransferase

## Genes in the diagram
GPAM

## Metabolites
Coenzyme A; Cytidine monophosphate; Cytidine triphosphate; Dihydroxyacetone phosphate; Glycerol 3-phosphate; Hydrogen Ion; LysoPA(22:5(4Z,7Z,10Z,13Z,16Z)/0:0); NAD; NADH; Osbondoyl-CoA; PA(22:5(4Z,7Z,10Z,13Z,16Z)/14:0); PG(16:0/16:0); Phosphate; Pyrophosphate; Tetradecanoyl-CoA ; Water

## Description
Cardiolipin (CL) is an important component of the inner mitochondrial membrane where it constitutes about 20% of the total lipid composition. It is essential for the optimal function of numerous enzymes that are involved in mitochondrial energy metabolism (Wikipedia). Cardiolipin biosynthesis occurs mainly in the mitochondria, but there also exists an alternative synthesis route for CDP-diacylglycerol that takes place in the endoplasmic reticulum. This second route may supplement this pathway. All membrane-localized enzymes are coloured dark green in the image. First, dihydroxyacetone phosphate (or glycerone phosphate) from glycolysis is used by the cytosolic enzyme glycerol-3-phosphate dehydrogenase [NAD(+)] to synthesize sn-glycerol 3-phosphate. Second, the mitochondrial outer membrane enzyme glycerol-3-phosphate acyltransferase esterifies an acyl-group to the sn-1 position of sn-glycerol 3-phosphate to form 1-acyl-sn-glycerol 3-phosphate (lysophosphatidic acid or LPA). Third, the enzyme 1-acyl-sn-glycerol-3-phosphate acyltransferase converts LPA into phosphatidic acid (PA or 1,2-diacyl-sn-glycerol 3-phosphate) by esterifying an acyl-group to the sn-2 position of the glycerol backbone. PA is then transferred to the inner mitochondrial membrane to continue cardiolipin synthesis. Fourth, magnesium-dependent phosphatidate cytidylyltransferase catalyzes the conversion of PA into CDP-diacylglycerol. Fifth, CDP-diacylglycerol--glycerol-3-phosphate 3-phosphatidyltransferase synthesizes phosphatidylglycerophosphate (PGP). Sixth, phosphatidylglycerophosphatase and protein-tyrosine phosphatase dephosphorylates PGP to form phosphatidylglycerol (PG). Last, cardiolipin synthase catalyzes the synthesis of cardiolipin by transferring a phosphatidyl group from a second CDP-diacylglycerol to PG. It requires a divalent metal cation cofactor.

## References
PMID 16678169, PMID 21173190, PMID 22409430, PMID 18238778, PMID 16460752, PMID 24549054, PMID 7772607, PMID 14702039, PMID 17974005